One subsystem of FNED7-bin-3_model_KBase_model (celawson87/reverseEcology), a genome-scale metabolic model of an organism or community that the file does not name: 7 reactions and 8 genes.
The model file names no subsystems; reactions are grouped by the subsystem or pathway that their identifiers have in BiGG, VMH, KEGG or MetaCyc, so a group may be only a fragment of its pathway.

1. maltose glucohydrolase, EC 3.2.1.20
   H2O + Maltose → 2 D-Glucose  (cytosol_0)
   Genes: ((FNED7-bin-3.genome.CDS.3348)) or ((FNED7-bin-3.genome.CDS.3349))

2. Maltose alpha-D-glucosylmutase, EC 5.4.99.16
   Maltose ⇌ TRHL  (cytosol_0)
   Genes: FNED7-bin-3.genome.CDS.2854

3. ATP alpha D glucose 1 phosphate adenylyltransferase, EC 2.7.7.27
   ATP + Glucose-1-phosphate ⇌ PPi + ADPglucose  (cytosol_0)
   Genes: FNED7-bin-3.genome.CDS.184

4. cellobiose glucohydrolase, EC 3.2.1.21
   H2O + CELB → 2 beta-D-Glucose  (cytosol_0)
   Genes: FNED7-bin-3.genome.CDS.3398 or FNED7-bin-3.genome.CDS.3196

5. Trehalose-6-phosphate phosphohydrolase, EC 3.1.3.12
   H2O + Trehalose 6-phosphate → Phosphate + TRHL  (cytosol_0)
   Genes: FNED7-bin-3.genome.CDS.3892

6. 3 phospho D glyceroyl phosphate alpha D glucose 1 phosphate 6 phosphotransferase, EC 2.7.1.106
   H+ + Glucose-1-phosphate + 1,3-Bisphospho-D-glycerate ⇌ 3-Phosphoglycerate + alpha-D-glucose-1,6-biphosphate  (cytosol_0)
   Genes: FNED7-bin-3.genome.CDS.3150

7. cellobiose glucohydrolase, EC 3.2.1.21, 3.2.1.74
   H2O + CELB → 2 D-Glucose  (cytosol_0)
   Genes: FNED7-bin-3.genome.CDS.3398 or FNED7-bin-3.genome.CDS.3196

Subsystem: Starch and sucrose metabolism